Aromatic Compound degradation in an organism or community that the file does not name
Subsystem of SRR9220158.asm1 (Gibbons-Lab/2021_microbiome_course_data), a genome-scale metabolic model of an organism or community that the file does not name. It holds 8 reactions and 7 genes.
The model file names no subsystems; reactions are grouped by the subsystem or pathway that their identifiers have in BiGG, VMH, KEGG or MetaCyc, so a group may be only a fragment of its pathway.

- Benzyl alcohol + NAD+ ⇌ Benzaldehyde + H+ + NADH in the cytosol. Benzyl alcohol dehydrogenase (EC 1.1.1.1, 1.1.1.21, 1.1.1.90), encoded by k141_17_32.
- Benzaldehyde + H2O + NAD+ ⇌ Benzoate + 2 H+ + NADH in the cytosol. Benzaldehyde dehydrogenase (EC 1.2.1.28, 1.2.1.29), encoded by k141_114_338.
- Fumarate + Toluene ⇌ Benzylsuccinate in the cytosol. Benzylsuccinate synthase (EC 4.1.99.11), encoded by k141_219_23 and k141_71_121.
- Benzylsuccinate + Succinyl-CoA ⇌ Benzylsuccinyl-CoA + Succinate in the cytosol. Benzylsuccinate CoA-transferase (EC 2.8.3.15), encoded by k141_147_62.
- Benzylsuccinyl-CoA + FAD ⇌ FADH2 + E-Phenylitaconyl-CoA in the cytosol. Benzylsuccinyl-CoA dehydrogenase, no gene assigned.
- H2O + E-Phenylitaconyl-CoA ⇌ (Hydroxymethylphenyl)succinyl-CoA in the cytosol. Phenylitaconyl-CoA hydratase (EC 4.2.1.-), encoded by k141_78_161.
- (Hydroxymethylphenyl)succinyl-CoA + NAD+ ⇌ H+ + NADH + O-Succinylbenzoyl-CoA in the cytosol. 2-[hydroxy(phenyl)methyl]-succinyl-CoA dehydrogenase, encoded by k141_101_8.
- 4-Hydroxybenzaldehyde + H2O + NAD+ ⇌ 4-Hydroxybenzoate + 2 H+ + NADH in the cytosol. 4-hydroxybenzaldehyde dehydrogenase (EC 1.2.1.28, 1.2.1.64), encoded by k141_114_338.